One subsystem of 380_genome (pavan-kumar-s/community_modelling), a genome-scale metabolic model of an organism or community that the file does not name: 5 reactions and 2 genes.

1. L-aspartate 1-carboxy-lyase (beta-alanine-forming), EC 4.1.1.15
   H+ + L-Aspartate => CO2 + beta-Alanine  (cytosol)
   Genes: NODE_9_237779_239182
   KEGG R00489; MetaNetX MNXR96077

2. beta-alanine:2-oxoglutarate aminotransferase, EC 2.6.1.19
   2-Oxoglutarate + beta-Alanine <=> L-Glutamate + 3-Oxopropanoate  (cytosol)
   Genes: NODE_24_6105_4855
   KEGG R00908; MetaNetX MNXR95862

3. L-glutamate 1-carboxy-lyase (4-aminobutanoate-forming), EC 4.1.1.15
   H+ + L-Glutamate => CO2 + GABA  (cytosol)
   Genes: NODE_9_237779_239182
   KEGG R00261; MetaNetX MNXR95942

4. 4-Aminobutanoate:2-oxoglutarate aminotransferase, EC 2.6.1.19
   2-Oxoglutarate + GABA <=> L-Glutamate + 4-Oxobutanoate  (cytosol)
   Genes: NODE_24_6105_4855
   KEGG R01648; MetaNetX MNXR95186

5. 3-Sulfo-L-alanine carboxy-lyase (taurine-forming), EC 4.1.1.15
   H+ + L-Cysteate => CO2 + Taurine  (cytosol)
   Genes: NODE_9_237779_239182
   KEGG R01682; MetaNetX MNXR101032

Subsystem: L-glutamate degradation IV